Gut microbiome atlas model msp_0501: Nicotinate and nicotinamide metabolism
Organism: Megasphaera elsdenii (metagenomic species pangenome msp_0501)
17 reactions.
The model file names no subsystems; reactions are grouped by the subsystem or pathway that their identifiers have in BiGG, VMH, KEGG or MetaCyc, so a group may be only a fragment of its pathway.

reaction | equation | compartment | EC | gene rule | PMID
rxn00076: NAD+ phosphohydrolase | H2O + NAD -> AMP + Nicotinamide ribonucleotide | cytosol | 3.6.1.22, 3.6.1.9 | - | -
rxn00105: ATP:nicotinamide-nucleotide adenylyltransferase | ATP + Nicotinamide ribonucleotide <-> NAD + PPi | cytosol | 2.7.7.1, 2.7.7.18 | - | -
rxn01669: Nicotinamide-D-ribonucleotide amidohydrolase | H2O + Nicotinamide ribonucleotide -> NH3 + Nicotinate ribonucleotide | cytosol | 3.5.1.42 | - | -
rxn01265: Nicotinate D-ribonucleotide:pyrophosphate phosphoribosyltransferase | PPi + Nicotinate ribonucleotide <-> H+ + PRPP + Niacin | cytosol | 2.4.2.11 | - | -
rxn02402: Nicotinate-nucleotide:pyrophosphate phosphoribosyltransferase | CO2 + PPi + Nicotinate ribonucleotide <-> 2 H+ + PRPP + Quinolinate | cytosol | 2.4.2.19 | - | -
rxn01647: Nicotinate D-ribonucleoside:orthophosphate ribosyltransferase | Phosphate + Nicotinate D-ribonucleoside <-> Niacin + Ribose 1-phosphate | cytosol | 2.4.2.1 | - | -
rxn01646: N-Ribosylnicotinamide:orthophosphate ribosyltransferase | Phosphate + N-Ribosylnicotinamide <-> Nicotinamide + Ribose 1-phosphate | cytosol | 2.4.2.1 | - | -
rxn00938: Nicotinamide amidohydrolase | H2O + Nicotinamide -> NH3 + Niacin | cytosol | 3.5.1.19 | - | -
rxn02155: ATP:nicotinamide-nucleotide adenylyltransferase | ATP + Nicotinate ribonucleotide <-> PPi + Deamido-NAD | cytosol | 2.7.7.1, 2.7.7.18 | - | -
rxn00190: Deamido-NAD+:L-glutamine amido-ligase (AMP-forming) | H2O + ATP + L-Glutamine + Deamido-NAD -> NAD + PPi + AMP + L-Glutamate | cytosol | 6.3.5.1 | - | -
rxn02154: Deamino-NAD+ nucleotidohydrolase | H2O + Deamido-NAD -> AMP + Nicotinate ribonucleotide | cytosol | 3.6.1.9, 3.6.1.22 | - | -
rxn02400: Nicotinate D-ribonucleotide phosphohydrolase | H2O + Nicotinate ribonucleotide -> Phosphate + H+ + Nicotinate D-ribonucleoside | cytosol | 3.1.3.5 | - | -
rxn01670: Nicotinamide ribonucleotide phosphohydrolase | H2O + Nicotinamide ribonucleotide -> Phosphate + H+ + N-Ribosylnicotinamide | cytosol | 3.1.3.5 | - | -
rxn00077: ATP:NAD+ 2'-phosphotransferase | ATP + NAD -> NADP + ADP | cytosol | 2.7.1.23 | - | -
rxn00338: L-aspartate oxidase | O2 + L-Aspartate -> H2O2 + H+ + Iminoaspartate | cytosol | 1.4.3.16 | - | -
rxn02988: quinolinate synthase | Glycerone-phosphate + Iminoaspartate -> 2 H2O + Phosphate + H+ + Quinolinate | cytosol | 2.5.1.72 | - | -
rxn01261: nicotinate:NADP+ 6-oxidoreductase (hydroxylating) | NADPH + H+ + 6-Hydroxynicotinate -> H2O + NADP + Niacin | cytosol | 1.17.1.5 | - | -